One subsystem of mgen (cdanielmachado/carveme), a genome-scale metabolic model of Mycoplasmoides genitalium G37: 37 reactions and 8 genes.
The model file names no subsystems; reactions are grouped by the subsystem or pathway that their identifiers have in BiGG, VMH, KEGG or MetaCyc, so a group may be only a fragment of its pathway.

1. 1,2 diacylglycerol transport via flipping (periplasm to cytoplasm, n-C14:1)
   1,2-Diacyl-sn-glycerol (ditetradec-7-enoyl, n-C14:1) [periplasm] => 1,2-Diacyl-sn-glycerol (ditetradec-7-enoyl, n-C14:1) [cytosol]

2. 1,2 diacylglycerol transport via flipping (periplasm to cytoplasm, n-C16:0)
   1,2-Diacyl-sn-glycerol (dihexadecanoyl, n-C16:0) [periplasm] => 1,2-Diacyl-sn-glycerol (dihexadecanoyl, n-C16:0) [cytosol]

3. 2-Acyl-sn-glycero-3-phosphoethanolamine (n-C12:0) transporter via facilitated diffusion (periplasm)
   2-Acyl-sn-glycero-3-phosphoethanolamine (n-C12:0) [periplasm] => 2-Acyl-sn-glycero-3-phosphoethanolamine (n-C12:0) [cytosol]

4. 2-Acyl-sn-glycero-3-phosphoethanolamine (n-C18:0) transporter via facilitated diffusion (periplasm)
   2-Acyl-sn-glycero-3-phosphoethanolamine (n-C18:0) [periplasm] => 2-Acyl-sn-glycero-3-phosphoethanolamine (n-C18:0) [cytosol]

5. 2-Acyl-sn-glycero-3-phosphoethanolamine (n-C18:1) transporter via facilitated diffusion (periplasm)
   2-Acyl-sn-glycero-3-phosphoethanolamine (n-C18:1) [periplasm] => 2-Acyl-sn-glycero-3-phosphoethanolamine (n-C18:1) [cytosol]

6. 2-Acyl-sn-glycero-3-phosphoglycerol (n-C14:0) transporter via facilitated diffusion (periplasm)
   2-Acyl-sn-glycero-3-phosphoglycerol (n-C14:0) [periplasm] => 2-Acyl-sn-glycero-3-phosphoglycerol (n-C14:0) [cytosol]

7. N-acetylneuraminate proton symport (periplasm)
   N-Acetylneuraminate [periplasm] + H+ [periplasm] => N-Acetylneuraminate [cytosol] + H+ [cytosol]

8. D-alanyl-D-alanine (DalaDala) transport via ABC system (periplasm)
   D-Alanyl-D-alanine [periplasm] + ATP [cytosol] + H2O [cytosol] => ADP [cytosol] + D-Alanyl-D-alanine [cytosol] + H+ [cytosol] + Phosphate [cytosol]
   Genes: MG080

9. L-aspartate transport via ABC system (periplasm), EC 3.6.3.21
   L-Aspartate [periplasm] + ATP [cytosol] + H2O [cytosol] => ADP [cytosol] + L-Aspartate [cytosol] + H+ [cytosol] + Phosphate [cytosol]
   Genes: MG390

10. Calcium transport via ABC system (periplasm), EC 3.6.3.8
   ATP [cytosol] + Calcium [periplasm] + H2O [cytosol] => ADP [cytosol] + Calcium [cytosol] + H+ [cytosol] + Phosphate [cytosol]
   Genes: MG071

11. L-Cysteinylglycine (Cys-Gly) transport via ABC system (periplasm)
   ATP [cytosol] + Cys Gly [periplasm] + H2O [cytosol] => ADP [cytosol] + Cys Gly [cytosol] + H+ [cytosol] + Phosphate [cytosol]
   Genes: MG080

12. Choline transport via proton antiport (periplasm)
   Choline [cytosol] + H+ [periplasm] => Choline [periplasm] + H+ [cytosol]

13. D-alanine transport in via proton symport (periplasm)
   D-Alanine [periplasm] + H+ [periplasm] => D-Alanine [cytosol] + H+ [cytosol]

14. Iron (II) transport via ABC system (GTP) (periplasm)
   Fe2+ [periplasm] + GTP [cytosol] + H2O [cytosol] => Fe2+ [cytosol] + GDP [cytosol] + H+ [cytosol] + Phosphate [cytosol]
   Genes: MG008 or MG024

15. Iron (III) transport via ABC system (GTP) (periplasm)
   Iron (Fe3+) [periplasm] + GTP [cytosol] + H2O [cytosol] => Iron (Fe3+) [cytosol] + GDP [cytosol] + H+ [cytosol] + Phosphate [cytosol]
   Genes: MG008

16. Sn-glycerol-3-phosphoethanolamine transport via ABC system (periplasm)
   ATP [cytosol] + Sn-Glycero-3-phosphoethanolamine [periplasm] + H2O [cytosol] => ADP [cytosol] + Sn-Glycero-3-phosphoethanolamine [cytosol] + H+ [cytosol] + Phosphate [cytosol]
   Genes: MG187

17. Sn-glycerol-3-phosphoglycerol transport via ABC system (periplasm)
   ATP [cytosol] + Glycerophosphoglycerol [periplasm] + H2O [cytosol] => ADP [cytosol] + Glycerophosphoglycerol [cytosol] + H+ [cytosol] + Phosphate [cytosol]
   Genes: MG187

18. Sn-glycerol-3-phosphoserine transport via ABC system (periplasm)
   ATP [cytosol] + Glycerophosphoserine [periplasm] + H2O [cytosol] => ADP [cytosol] + Glycerophosphoserine [cytosol] + H+ [cytosol] + Phosphate [cytosol]
   Genes: MG187

19. D-galactose transport via ABC system (periplasm), EC 3.6.3.17
   ATP [cytosol] + D-Galactose [periplasm] + H2O [cytosol] => ADP [cytosol] + D-Galactose [cytosol] + H+ [cytosol] + Phosphate [cytosol]
   Genes: MG119

20. D-glucose transport via ABC system (periplasm), EC 3.6.3.17
   ATP [cytosol] + D-Glucose [periplasm] + H2O [cytosol] => ADP [cytosol] + D-Glucose [cytosol] + H+ [cytosol] + Phosphate [cytosol]
   Genes: MG119 or MG187

21. L-glutamate transport via ABC system (periplasm), EC 3.6.3.21
   ATP [cytosol] + L-Glutamate [periplasm] + H2O [cytosol] => ADP [cytosol] + L-Glutamate [cytosol] + H+ [cytosol] + Phosphate [cytosol]
   Genes: MG390

22. Sn-Glycerol 3-phosphate transport via ABC system (periplasm), EC 3.6.3.20
   ATP [cytosol] + Glycerol 3-phosphate [periplasm] + H2O [cytosol] => ADP [cytosol] + Glycerol 3-phosphate [cytosol] + H+ [cytosol] + Phosphate [cytosol]
   Genes: MG187

23. Glycerol transport via channel (periplasm)
   Glycerol [cytosol] <=> Glycerol [periplasm]

24. Glutathione export via ABC system (cytoplasm to periplasm)
   ATP [cytosol] + Reduced glutathione [cytosol] + H2O [cytosol] => ADP [cytosol] + Reduced glutathione [periplasm] + H+ [cytosol] + Phosphate [cytosol]

25. KDO(2)-lipid IV A transport via ABC system (periplasm)
   ATP [cytosol] + H2O [cytosol] + KDO(2)-lipid IV(A) [cytosol] => ADP [cytosol] + H+ [cytosol] + KDO(2)-lipid IV(A) [periplasm] + Phosphate [cytosol]
   Genes: MG015

26. L-alanyl-L-glutamate transport in via proton symport (periplasm)
   L-alanine-L-glutamate [periplasm] + H+ [periplasm] => L-alanine-L-glutamate [cytosol] + H+ [cytosol]

27. Cytosine transport in via proton symport  periplasm
   5-Methylcytosine [periplasm] + H+ [periplasm] => 5-Methylcytosine [cytosol] + H+ [cytosol]

28. Phosphatidate transport via ABC system (n-C16:0, periplasm)
   ATP [cytosol] + H2O [cytosol] + 1,2-dihexadecanoyl-sn-glycerol 3-phosphate [cytosol] => ADP [cytosol] + H+ [cytosol] + 1,2-dihexadecanoyl-sn-glycerol 3-phosphate [periplasm] + Phosphate [cytosol]
   Genes: MG015

29. Phosphatidylethanolamine transport via ABC system (n-C12:0, periplasm)
   ATP [cytosol] + H2O [cytosol] + Phosphatidylethanolamine (didodecanoyl, n-C12:0) [cytosol] => ADP [cytosol] + H+ [cytosol] + Phosphatidylethanolamine (didodecanoyl, n-C12:0) [periplasm] + Phosphate [cytosol]
   Genes: MG015

30. Phosphatidylethanolamine transport via ABC system (n-C16:0, periplasm)
   ATP [cytosol] + H2O [cytosol] + Phosphatidylethanolamine (dihexadecanoyl, n-C16:0) [cytosol] => ADP [cytosol] + H+ [cytosol] + Phosphatidylethanolamine (dihexadecanoyl, n-C16:0) [periplasm] + Phosphate [cytosol]
   Genes: MG015

31. Phosphatidylethanolamine transport via ABC system (n-C16:1, periplasm)
   ATP [cytosol] + H2O [cytosol] + Phosphatidylethanolamine (dihexadec-9enoyl, n-C16:1) [cytosol] => ADP [cytosol] + H+ [cytosol] + Phosphatidylethanolamine (dihexadec-9enoyl, n-C16:1) [periplasm] + Phosphate [cytosol]
   Genes: MG015

32. Phosphatidylethanolamine transport via ABC system (n-C18:0, periplasm)
   ATP [cytosol] + H2O [cytosol] + Phosphatidylethanolamine (dioctadecanoyl, n-C18:0) [cytosol] => ADP [cytosol] + H+ [cytosol] + Phosphatidylethanolamine (dioctadecanoyl, n-C18:0) [periplasm] + Phosphate [cytosol]
   Genes: MG015

33. Phosphatidylethanolamine transport via ABC system (n-C18:1, periplasm)
   ATP [cytosol] + H2O [cytosol] + Phosphatidylethanolamine (dioctadec-11-enoyl, n-C18:1) [cytosol] => ADP [cytosol] + H+ [cytosol] + Phosphatidylethanolamine (dioctadec-11-enoyl, n-C18:1) [periplasm] + Phosphate [cytosol]
   Genes: MG015

34. Phosphatidylglycerol transport via ABC system (n-C14:0, periplasm)
   ATP [cytosol] + H2O [cytosol] + Phosphatidylglycerol (ditetradecanoyl, n-C14:0) [cytosol] => ADP [cytosol] + H+ [cytosol] + Phosphatidylglycerol (ditetradecanoyl, n-C14:0) [periplasm] + Phosphate [cytosol]
   Genes: MG015

35. Phosphatidylglycerol transport via ABC system (n-C14:1, periplasm)
   ATP [cytosol] + H2O [cytosol] + Phosphatidylglycerol (ditetradec-7-enoyl, n-C14:1) [cytosol] => ADP [cytosol] + H+ [cytosol] + Phosphatidylglycerol (ditetradec-7-enoyl, n-C14:1) [periplasm] + Phosphate [cytosol]
   Genes: MG015

36. L-Prolinylglycine (Pro-Gly) transport via ABC system (periplasm)
   ATP [cytosol] + H2O [cytosol] + L-Prolinylglycine [periplasm] => ADP [cytosol] + H+ [cytosol] + Phosphate [cytosol] + L-Prolinylglycine [cytosol]
   Genes: MG080

37. D-ribose transport via ABC system (periplasm), EC 3.6.3.17
   ATP [cytosol] + H2O [cytosol] + D-Ribose [periplasm] => ADP [cytosol] + H+ [cytosol] + Phosphate [cytosol] + D-Ribose [cytosol]
   Genes: MG119

Subsystem: Transport, Inner Membrane